Glutathione metabolism in Staphylococcus aureus subsp aureus 21333
Subsystem of AGORA2 Staphylococcus aureus subsp aureus 21333, a genome-scale metabolic model of Staphylococcus aureus subsp aureus 21333, version 2.01. It holds 6 reactions and 4 genes.

1. (5-Glutamyl)-peptide:amino-acid 5-glutamyltransferase (5GLUP5T1), EC 2.3.2.2
   L-3-Cyanoalanine + L-glutamate + H+ <-> gamma-Glutamyl-beta-cyanoalanine + H2O  (cytosol)
   Genes: SA21333_RS14595
   MetaNetX MNXR74185

2. (5-Glutamyl)-peptide:amino-acid 5-glutamyltransferase (5GLUP5T2), EC 2.3.2.2
   L-3-Cyanoalanine + L-glutamate + 2 H+ -> gamma-Glutamyl-3-aminopropiononitrile + CO2 + H2O  (cytosol)
   Genes: SA21333_RS14595
   MetaNetX MNXR79647

3. Alanyl Aminopeptidase (Cys-Gly) (AMPTASECG), EC 3.4.11.1, 3.4.11.2, 3.4.11.23, 3.4.13.-, 3.4.13.18
   L-cysteinylglycine + H2O -> L-cysteine + Glycine  (cytosol)
   Genes: SA21333_RS07265 or SA21333_RS13560 or SA21333_RS15415
   Rhea 28786; KEGG R00899; MetaNetX MNXR95828

4. Gamma-Glutamylcysteine Synthetase (GLUCYS), EC 6.3.2.2
   ATP + L-cysteine + L-glutamate -> ADP + gamma-L-Glutamyl-L-cysteine + H+ + phosphate  (cytosol)
   Rhea 13288; KEGG R00894; MetaNetX MNXR100074

5. Glutathione Synthetase (GTHS), EC 6.3.2.3
   ATP + gamma-L-Glutamyl-L-cysteine + Glycine -> ADP + Reduced glutathione + H+ + phosphate  (cytosol)
   Rhea 13560; KEGG R00497; MetaNetX MNXR100450

6. Gamma-glutamyltransferase (GGTA), EC 2.3.2.2
   L-cysteinylglycine + L-glutamate -> Reduced glutathione + H2O  (cytosol)
   Genes: SA21333_RS14595
   MetaNetX MNXR31648

Genes: SA21333_RS14595, SA21333_RS07265, SA21333_RS13560, SA21333_RS15415